Glycine, serine, alanine, and threonine metabolism in Enterococcus faecalis RM3817
Subsystem of AGORA2 Enterococcus faecalis RM3817, a genome-scale metabolic model of Enterococcus faecalis RM3817, version 2.01. It holds 12 reactions and 11 genes.

- L-aspartate + ATP => 4-Phospho-L-aspartate + ADP in the cytosol. aspartate kinase, irreversible, encoded by 1158674.3.43.peg.
- L-Aspartate 4-semialdehyde + NADP+ + phosphate <=> 4-Phospho-L-aspartate + H+ + NADPH in the cytosol. aspartate-semialdehyde dehydrogenase (EC 1.2.1.11), encoded by 1158674.3.828_2.peg. MetaNetX MNXR832.
- S-Aminomethyldihydrolipoylprotein + 5,6,7,8-Tetrahydrofolate => Dihydrolipolprotein + 5,10-Methylenetetrahydrofolate + Ammonium in the cytosol. glycine cleavage complex (EC 2.1.2.10), encoded by unknown gene and UO7_RS12795. MetaNetX MNXR82977.
- Dihydrolipolprotein + NAD+ => H+ + Lipoylprotein + NADH in the cytosol. glycine-cleavage complex (EC 1.8.1.4), encoded by (UO7_RS12795 and unknown genes and UO7_RS12795 and unknown gene). MetaNetX MNXR2572.
- L-serine + 5,6,7,8-Tetrahydrofolate <=> Glycine + H2O + 5,10-Methylenetetrahydrofolate in the cytosol. Glycine Hydroxymethyltransferase, Reversible (EC 2.1.2.1), encoded by 1158674.3.1819.peg. Rhea 15484; KEGG R00945; MetaNetX MNXR100142.
- L-homoserine + NAD+ <=> L-Aspartate 4-semialdehyde + H+ + NADH in the cytosol. homoserine dehydrogenase (NADH) (EC 1.1.1.3), encoded by 1158674.3.1739.peg. MetaNetX MNXR3044.
- L-homoserine + NADP+ <=> L-Aspartate 4-semialdehyde + H+ + NADPH in the cytosol. homoserine dehydrogenase (NADPH) (EC 1.1.1.3), encoded by 1158674.3.1739.peg. MetaNetX MNXR3045.
- ATP + L-homoserine => ADP + H+ + O-phosphonato-L-homoserine(2-) in the cytosol. homoserine kinase (EC 2.7.1.39), encoded by 1158674.3.1737_6.peg. Rhea 13988; KEGG R01771; MetaNetX MNXR100737.
- H2O + O-phosphonato-L-homoserine(2-) => phosphate + L-threonine in the cytosol. Threonine Synthase (EC 4.2.3.1), encoded by 1158674.3.1738.peg. KEGG R01466; MetaNetX MNXR104846.
- L-threonine => 2-Oxobutanoate + Ammonium in the cytosol. L-Threonine Deaminase (EC 4.3.1.19), encoded by 1158674.3.1849_1.peg. KEGG R00996; MetaNetX MNXR104714.
- 3-Phospho-D-glycerate + NAD+ <=> 3-phosphonatooxypyruvate(3-) + H+ + NADH in the cytosol. 3-Phospho-D-glycerateNAD+ 2-oxidoreductase (EC 1.1.1.95), encoded by 1158674.3.2101.peg or 1158674.3.2424.peg. MetaNetX MNXR4184.
- Pyruvate + L-serine <=> L-alanine + 3-hydroxypyruvate in the cytosol. serine-pyruvate aminotransferase (EC 2.6.1.51), encoded by UO7_RS14910 and UO7_RS14910. KEGG R00585; MetaNetX MNXR104504.

Genes: 1158674.3.828_2.peg, 1158674.3.43.peg, UO7_RS12795, 1158674.3.1819.peg, 1158674.3.1739.peg, 1158674.3.1737_6.peg, 1158674.3.2101.peg, 1158674.3.2424.peg, UO7_RS14910, 1158674.3.1849_1.peg, 1158674.3.1738.peg